Lactobacillus animalis strain P38 (Tjmoutinho/Lactobacillus): Transport
Organism: Ligilactobacillus animalis
90 reactions and 76 genes.
The model file names no subsystems; reactions are grouped by the subsystem or pathway that their identifiers have in BiGG, VMH, KEGG or MetaCyc, so a group may be only a fragment of its pathway.

1. hydrogenase (ubiquinone-8: 2 protons), EC 1.18.99.1
   2 H+ [cytosol] + H2 [cytosol] + Ubiquinone-8 [cytosol] => 2 H+ [extracellular] + Ubiquinol-8 [cytosol]
   Genes: 1605_._14_._peg_._93

2. L-methionine R-oxide transport via ABC system
   H2O [cytosol] + ATP [cytosol] + L-methionine R-oxide [extracellular] => ADP [cytosol] + Phosphate [cytosol] + H+ [cytosol] + L-methionine R-oxide [cytosol]
   Genes: 1605_._14_._peg_._46 and 1605_._14_._peg_._47

3. Lead (Pb+2) ABC transporter
   H2O [cytosol] + ATP [cytosol] + Pb [cytosol] => ADP [cytosol] + Phosphate [cytosol] + H+ [cytosol] + Pb [extracellular]
   Genes: 1605_._14_._peg_._1612 or 1605_._14_._peg_._1792 or 1605_._14_._peg_._273 or 1605_._14_._peg_._440

4. glycine transport in/out via proton symport, EC 2.A.3.1.-
   Glycine [extracellular] + H+ [extracellular] <=> Glycine [cytosol] + H+ [cytosol]
   Genes: 1605_._14_._peg_._583 or 1605_._14_._peg_._648

5. oligopeptide-transporting ATPase, EC 3.6.3.23, 3.A.1.5.-
   H2O [cytosol] + ATP [cytosol] + L-alanylglycine [extracellular] => ADP [cytosol] + Phosphate [cytosol] + H+ [cytosol] + L-alanylglycine [cytosol]
   Genes: (1605_._14_._peg_._1068 or 1605_._14_._peg_._1839 or 1605_._14_._peg_._1840) or (1605_._14_._peg_._1066 or 1605_._14_._peg_._1835 or 1605_._14_._peg_._1836) or (1605_._14_._peg_._1067 or 1605_._14_._peg_._1841) or (1605_._14_._peg_._1051 or 1605_._14_._peg_._1064 or 1605_._14_._peg_._1293 or 1605_._14_._peg_._1365 or 1605_._14_._peg_._1831 or 1605_._14_._peg_._1833 or 1605_._14_._peg_._1834 or 1605_._14_._peg_._1886 or 1605_._14_._peg_._1892 or 1605_._14_._peg_._921 or 1605_._14_._peg_._922)

6. Dipeptide transport via ABC system (ala-thr), EC 3.A.1.5.-
   H2O [cytosol] + ATP [cytosol] + ala-L-Thr-L [extracellular] => ADP [cytosol] + Phosphate [cytosol] + H+ [cytosol] + ala-L-Thr-L [cytosol]
   Genes: (1605_._14_._peg_._1068 or 1605_._14_._peg_._1839 or 1605_._14_._peg_._1840) or (1605_._14_._peg_._1066 or 1605_._14_._peg_._1835 or 1605_._14_._peg_._1836) or (1605_._14_._peg_._1067 or 1605_._14_._peg_._1841) or (1605_._14_._peg_._1051 or 1605_._14_._peg_._1064 or 1605_._14_._peg_._1293 or 1605_._14_._peg_._1365 or 1605_._14_._peg_._1831 or 1605_._14_._peg_._1833 or 1605_._14_._peg_._1834 or 1605_._14_._peg_._1886 or 1605_._14_._peg_._1892 or 1605_._14_._peg_._921 or 1605_._14_._peg_._922)

7. Dipeptide transport via ABC system (ala-glu), EC 3.A.1.5.-
   H2O [cytosol] + ATP [cytosol] + ala-L-glu-L [extracellular] => ADP [cytosol] + Phosphate [cytosol] + H+ [cytosol] + ala-L-glu-L [cytosol]
   Genes: (1605_._14_._peg_._1068 or 1605_._14_._peg_._1839 or 1605_._14_._peg_._1840) or (1605_._14_._peg_._1066 or 1605_._14_._peg_._1835 or 1605_._14_._peg_._1836) or (1605_._14_._peg_._1067 or 1605_._14_._peg_._1841) or (1605_._14_._peg_._1051 or 1605_._14_._peg_._1064 or 1605_._14_._peg_._1293 or 1605_._14_._peg_._1365 or 1605_._14_._peg_._1831 or 1605_._14_._peg_._1833 or 1605_._14_._peg_._1834 or 1605_._14_._peg_._1886 or 1605_._14_._peg_._1892 or 1605_._14_._peg_._921 or 1605_._14_._peg_._922)

8. salicin transport via PEP:Pyr PTS
   Phosphoenolpyruvate [cytosol] + Salicin [extracellular] <=> Pyruvate [cytosol] + Salicin-6P [cytosol]
   Genes: 1605_._14_._peg_._1632 and 1605_._14_._peg_._1632 and 1605_._14_._peg_._1632 and 1605_._14_._peg_._6

9. D-glucosamine transport via PEP:Pyr PTS
   Phosphoenolpyruvate [cytosol] + GLUM [extracellular] <=> Pyruvate [cytosol] + D-Glucosamine phosphate [cytosol]
   Genes: 1605_._14_._peg_._6

10. D-fructose transport via PEP:Pyr PTS
   Phosphoenolpyruvate [cytosol] + D-Fructose [extracellular] <=> Pyruvate [cytosol] + D-fructose-1-phosphate [cytosol]
   Genes: 1605_._14_._peg_._459 and 1605_._14_._peg_._459 and 1605_._14_._peg_._459 and 1605_._14_._peg_._6

11. mannitol transport via PEP:Pyr PTS
   Phosphoenolpyruvate [cytosol] + D-Mannitol [extracellular] <=> Pyruvate [cytosol] + D-mannitol-1-phosphate [cytosol]
   Genes: 1605_._14_._peg_._6

12. maltose transport via PEP:Pyr PTS
   Phosphoenolpyruvate [cytosol] + Maltose [extracellular] <=> Pyruvate [cytosol] + maltose-6-phosphate [cytosol]
   Genes: 1605_._14_._peg_._403 and 1605_._14_._peg_._403 and 1605_._14_._peg_._6

13. sucrose transport via PEP:Pyr PTS
   Phosphoenolpyruvate [cytosol] + Sucrose [extracellular] <=> Pyruvate [cytosol] + 6-Phosphosucrose [cytosol]
   Genes: 1605_._14_._peg_._397 and 1605_._14_._peg_._397 and 1605_._14_._peg_._6

14. Galactitol transport via PEP:Pyr PTS
   Phosphoenolpyruvate [cytosol] + Dulcose [extracellular] <=> Pyruvate [cytosol] + Galactitol 1-phosphate [cytosol]
   Genes: (1605_._14_._peg_._313 or 1605_._14_._peg_._314) and 1605_._14_._peg_._315 and 1605_._14_._peg_._316 and 1605_._14_._peg_._6

15. N-Acetyl-D-glucosamine transport via PEP:Pyr PTS
   Phosphoenolpyruvate [cytosol] + N-Acetyl-D-glucosamine [extracellular] <=> Pyruvate [cytosol] + N-Acetyl-D-glucosamine 6-phosphate [cytosol]
   Genes: 1605_._14_._peg_._6

16. arbutin transport via PEP:Pyr PTS
   Phosphoenolpyruvate [cytosol] + Ursin [extracellular] <=> Pyruvate [cytosol] + Arbutin-6P [cytosol]
   Genes: 1605_._14_._peg_._1632 and 1605_._14_._peg_._1632 and 1605_._14_._peg_._1632 and 1605_._14_._peg_._6

17. D-sorbitol transport via PEP:Pyr PTS
   Phosphoenolpyruvate [cytosol] + Sorbitol [extracellular] <=> Pyruvate [cytosol] + Sorbitol 6-phosphate [cytosol]
   Genes: 1605_._14_._peg_._6

18. D-mannose transport via PEP:Pyr PTS
   Phosphoenolpyruvate [cytosol] + D-Mannose [extracellular] <=> Pyruvate [cytosol] + D-mannose-6-phosphate [cytosol]
   Genes: 1605_._14_._peg_._1761 or ((1605_._14_._peg_._1762 or 1605_._14_._peg_._1912) and (1605_._14_._peg_._1763 or 1605_._14_._peg_._1764 or 1605_._14_._peg_._1911) and (1605_._14_._peg_._1763 or 1605_._14_._peg_._1764 or 1605_._14_._peg_._1911) and 1605_._14_._peg_._6)

19. D-glucose transport via PEP:Pyr PTS
   D-Glucose [extracellular] + Phosphoenolpyruvate [cytosol] <=> Pyruvate [cytosol] + D-glucose-6-phosphate [cytosol]
   Genes: 1605_._14_._peg_._6 or (1605_._14_._peg_._403 and 1605_._14_._peg_._403)

20. trehalose transport via PEP:Pyr PTS
   Phosphoenolpyruvate [cytosol] + TRHL [extracellular] <=> Pyruvate [cytosol] + Trehalose 6-phosphate [cytosol]
   Genes: 1605_._14_._peg_._1601 and 1605_._14_._peg_._1601 and 1605_._14_._peg_._6

21. cellobiose transport via PEP:Pyr PTS
   Phosphoenolpyruvate [cytosol] + CELB [extracellular] <=> Pyruvate [cytosol] + cellobiose 6-phoshate [cytosol]
   Genes: (1605_._14_._peg_._1091 and 1605_._14_._peg_._1093) or 1605_._14_._peg_._1092

22. Cadmium-translocating P-type ATPase, EC 3.6.3.3, 3.6.3.46, 3.A.3.-.-
   H2O [cytosol] + ATP [cytosol] + Cd2+ [cytosol] => ADP [cytosol] + Phosphate [cytosol] + H+ [cytosol] + Cd2+ [extracellular]
   Genes: 1605_._14_._peg_._1612 or 1605_._14_._peg_._1792 or 1605_._14_._peg_._273 or 1605_._14_._peg_._440

23. H2Ot5
   H2O [cytosol] => H2O [extracellular]

24. Na+/glutamate symport
   L-Glutamate [extracellular] + Na+ [extracellular] <=> L-Glutamate [cytosol] + Na+ [cytosol]
   Genes: 1605_._14_._peg_._1161

25. glycerol-3-phosphate transport in via proton symport
   H+ [extracellular] + Glycerol-3-phosphate [extracellular] <=> H+ [cytosol] + Glycerol-3-phosphate [cytosol]
   Genes: 1605_._14_._peg_._287

26. oligopeptide-transporting ATPase, EC 3.6.3.23, 3.A.1.5.-
   H2O [cytosol] + ATP [cytosol] + Cys-Gly [extracellular] => ADP [cytosol] + Phosphate [cytosol] + H+ [cytosol] + Cys-Gly [cytosol]
   Genes: (1605_._14_._peg_._1068 or 1605_._14_._peg_._1839 or 1605_._14_._peg_._1840) or (1605_._14_._peg_._1066 or 1605_._14_._peg_._1835 or 1605_._14_._peg_._1836) or (1605_._14_._peg_._1067 or 1605_._14_._peg_._1841) or (1605_._14_._peg_._1051 or 1605_._14_._peg_._1064 or 1605_._14_._peg_._1293 or 1605_._14_._peg_._1365 or 1605_._14_._peg_._1831 or 1605_._14_._peg_._1833 or 1605_._14_._peg_._1834 or 1605_._14_._peg_._1886 or 1605_._14_._peg_._1892 or 1605_._14_._peg_._921 or 1605_._14_._peg_._922)

27. iron (II) transport via ABC system
   H2O [cytosol] + ATP [cytosol] + Fe2+ [extracellular] => ADP [cytosol] + Phosphate [cytosol] + H+ [cytosol] + Fe2+ [cytosol]
   Genes: 1605_._14_._peg_._641 or 1605_._14_._peg_._642

28. NMN permease
   Nicotinamide ribonucleotide [extracellular] <=> Nicotinamide ribonucleotide [cytosol]
   Genes: 1605_._14_._peg_._226

29. oligopeptide-transporting ATPase, EC 3.6.3.23, 3.A.1.5.-
   H2O [cytosol] + ATP [cytosol] + Gly-Met [extracellular] => ADP [cytosol] + Phosphate [cytosol] + H+ [cytosol] + Gly-Met [cytosol]
   Genes: (1605_._14_._peg_._1068 or 1605_._14_._peg_._1839 or 1605_._14_._peg_._1840) or (1605_._14_._peg_._1066 or 1605_._14_._peg_._1835 or 1605_._14_._peg_._1836) or (1605_._14_._peg_._1067 or 1605_._14_._peg_._1841) or (1605_._14_._peg_._1051 or 1605_._14_._peg_._1064 or 1605_._14_._peg_._1293 or 1605_._14_._peg_._1365 or 1605_._14_._peg_._1831 or 1605_._14_._peg_._1833 or 1605_._14_._peg_._1834 or 1605_._14_._peg_._1886 or 1605_._14_._peg_._1892 or 1605_._14_._peg_._921 or 1605_._14_._peg_._922)

30. phosphate-transporting ATPase, EC 3.6.3.27, 3.A.1.7.-, 7.3.2.1
   H2O [cytosol] + ATP [cytosol] + Phosphate [extracellular] <=> ADP [cytosol] + 2 Phosphate [cytosol] + H+ [cytosol]
   Genes: (1605_._14_._peg_._614 or 1605_._14_._peg_._615) and 1605_._14_._peg_._616 and 1605_._14_._peg_._617 and 1605_._14_._peg_._618

31. nonpolar-amino-acid-transporting ATPase, EC 3.6.3.22
   H2O [cytosol] + ATP [cytosol] + L-Methionine [extracellular] => ADP [cytosol] + Phosphate [cytosol] + L-Methionine [cytosol] + H+ [cytosol]
   Genes: 1605_._14_._peg_._46 and 1605_._14_._peg_._47

32. cytochrome oxidase bo3 (ubiquinol-8: 2.5 protons)
   0.5 O2 [cytosol] + 2.5 H+ [cytosol] + Ubiquinol-8 [cytosol] => H2O [cytosol] + 2.5 H+ [extracellular] + Ubiquinone-8 [cytosol]
   Genes: 1605_._14_._peg_._92 and 1605_._14_._peg_._93

33. zinc transport via ABC system, EC 3.A.1.15.-, 7.2.2.s
   H2O [cytosol] + ATP [cytosol] + Zn2+ [extracellular] => ADP [cytosol] + Phosphate [cytosol] + Zn2+ [cytosol] + H+ [cytosol]
   Genes: 1605_._14_._peg_._383

34. oligopeptide-transporting ATPase, EC 3.6.3.23, 3.A.1.5.-
   H2O [cytosol] + ATP [cytosol] + ala-L-asp-L [extracellular] => ADP [cytosol] + Phosphate [cytosol] + H+ [cytosol] + ala-L-asp-L [cytosol]
   Genes: (1605_._14_._peg_._1068 or 1605_._14_._peg_._1839 or 1605_._14_._peg_._1840) or (1605_._14_._peg_._1066 or 1605_._14_._peg_._1835 or 1605_._14_._peg_._1836) or (1605_._14_._peg_._1067 or 1605_._14_._peg_._1841) or (1605_._14_._peg_._1051 or 1605_._14_._peg_._1064 or 1605_._14_._peg_._1293 or 1605_._14_._peg_._1365 or 1605_._14_._peg_._1831 or 1605_._14_._peg_._1833 or 1605_._14_._peg_._1834 or 1605_._14_._peg_._1886 or 1605_._14_._peg_._1892 or 1605_._14_._peg_._921 or 1605_._14_._peg_._922)

35. Gly-Phe ABC transporters, EC 3.A.1.5.-
   H2O [cytosol] + ATP [cytosol] + Gly-Phe [extracellular] => ADP [cytosol] + Phosphate [cytosol] + H+ [cytosol] + Gly-Phe [cytosol]
   Genes: (1605_._14_._peg_._1068 or 1605_._14_._peg_._1839 or 1605_._14_._peg_._1840) or (1605_._14_._peg_._1066 or 1605_._14_._peg_._1835 or 1605_._14_._peg_._1836) or (1605_._14_._peg_._1067 or 1605_._14_._peg_._1841) or (1605_._14_._peg_._1051 or 1605_._14_._peg_._1064 or 1605_._14_._peg_._1293 or 1605_._14_._peg_._1365 or 1605_._14_._peg_._1831 or 1605_._14_._peg_._1833 or 1605_._14_._peg_._1834 or 1605_._14_._peg_._1886 or 1605_._14_._peg_._1892 or 1605_._14_._peg_._921 or 1605_._14_._peg_._922)

36. D-serine transport via proton symport, EC 2.A.3.1.-
   H+ [extracellular] + D-Serine [extracellular] <=> H+ [cytosol] + D-Serine [cytosol]
   Genes: 1605_._14_._peg_._583 or 1605_._14_._peg_._648

37. SERt2, EC 2.A.42.-.-
   L-Serine [extracellular] + H+ [extracellular] <=> L-Serine [cytosol] + H+ [cytosol]
   Genes: 1605_._14_._peg_._583 or 1605_._14_._peg_._648

38. ferrichrome transport via ABC system
   H2O [cytosol] + ATP [cytosol] + Ferrichrome [extracellular] => ADP [cytosol] + Phosphate [cytosol] + H+ [cytosol] + Ferrichrome [cytosol]
   Genes: 1605_._14_._peg_._1468

39. D-methionine transport via ABC system, EC 7.4.2.j
   H2O [cytosol] + ATP [cytosol] + D-Methionine [extracellular] => ADP [cytosol] + Phosphate [cytosol] + H+ [cytosol] + D-Methionine [cytosol]
   Genes: 1605_._14_._peg_._46 and 1605_._14_._peg_._47

40. Butyro-betaine ABC transport
   H2O [cytosol] + ATP [cytosol] + Butyro-betaine [extracellular] => ADP [cytosol] + Phosphate [cytosol] + H+ [cytosol] + Butyro-betaine [cytosol]
   Genes: (1605_._14_._peg_._103 or 1605_._14_._peg_._1794) and (1605_._14_._peg_._104 or 1605_._14_._peg_._1794) and 1605_._14_._peg_._1795

41. Gly-Cys ABC transporters, EC 3.A.1.5.-
   H2O [cytosol] + ATP [cytosol] + Gly-Cys [extracellular] => ADP [cytosol] + Phosphate [cytosol] + H+ [cytosol] + Gly-Cys [cytosol]
   Genes: (1605_._14_._peg_._1068 or 1605_._14_._peg_._1839 or 1605_._14_._peg_._1840) or (1605_._14_._peg_._1066 or 1605_._14_._peg_._1835 or 1605_._14_._peg_._1836) or (1605_._14_._peg_._1067 or 1605_._14_._peg_._1841) or (1605_._14_._peg_._1051 or 1605_._14_._peg_._1064 or 1605_._14_._peg_._1293 or 1605_._14_._peg_._1365 or 1605_._14_._peg_._1831 or 1605_._14_._peg_._1833 or 1605_._14_._peg_._1834 or 1605_._14_._peg_._1886 or 1605_._14_._peg_._1892 or 1605_._14_._peg_._921 or 1605_._14_._peg_._922)

42. Xanthine ion-coupled transport, EC 2.A.40.-.-
   H+ [extracellular] + XAN [extracellular] <=> H+ [cytosol] + XAN [cytosol]
   Genes: 1605_._14_._peg_._1540

43. oligopeptide-transporting ATPase, EC 3.6.3.23, 3.A.1.5.-
   H2O [cytosol] + ATP [cytosol] + Gly-Gln [extracellular] => ADP [cytosol] + Phosphate [cytosol] + H+ [cytosol] + Gly-Gln [cytosol]
   Genes: (1605_._14_._peg_._1068 or 1605_._14_._peg_._1839 or 1605_._14_._peg_._1840) or (1605_._14_._peg_._1066 or 1605_._14_._peg_._1835 or 1605_._14_._peg_._1836) or (1605_._14_._peg_._1067 or 1605_._14_._peg_._1841) or (1605_._14_._peg_._1051 or 1605_._14_._peg_._1064 or 1605_._14_._peg_._1293 or 1605_._14_._peg_._1365 or 1605_._14_._peg_._1831 or 1605_._14_._peg_._1833 or 1605_._14_._peg_._1834 or 1605_._14_._peg_._1886 or 1605_._14_._peg_._1892 or 1605_._14_._peg_._921 or 1605_._14_._peg_._922)

44. riboflavin transport in via proton symport
   H+ [extracellular] + Riboflavin [extracellular] <=> H+ [cytosol] + Riboflavin [cytosol]
   Genes: 1605_._14_._peg_._994

45. D-alanine transport via proton symport, EC 2.A.3.1.-
   H+ [extracellular] + D-Alanine [extracellular] <=> H+ [cytosol] + D-Alanine [cytosol]
   Genes: (1605_._14_._peg_._583 or 1605_._14_._peg_._648) or (1605_._14_._peg_._583 or 1605_._14_._peg_._648)

46. Mg2+-importing ATPase, EC 3.6.3.2, 7.2.2.m
   H2O [cytosol] + ATP [cytosol] + Mg [extracellular] => ADP [cytosol] + Phosphate [cytosol] + H+ [cytosol] + Mg [cytosol]

47. L-lysine reversible transport via proton symport
   L-Lysine [extracellular] + H+ [extracellular] <=> L-Lysine [cytosol] + H+ [cytosol]
   Genes: 1605_._14_._peg_._1112

48. Glycine betaine transport via ABC system, EC 3.A.1.12.-
   H2O [cytosol] + ATP [cytosol] + BET [extracellular] => ADP [cytosol] + Phosphate [cytosol] + H+ [cytosol] + BET [cytosol]
   Genes: ((1605_._14_._peg_._103 or 1605_._14_._peg_._1794) and (1605_._14_._peg_._104 or 1605_._14_._peg_._1794) and 1605_._14_._peg_._1795) or 1605_._14_._peg_._1795

49. Gly-Try ABC transporters, EC 3.A.1.5.-
   H2O [cytosol] + ATP [cytosol] + Gly-Tyr [extracellular] => ADP [cytosol] + Phosphate [cytosol] + H+ [cytosol] + Gly-Tyr [cytosol]
   Genes: (1605_._14_._peg_._1068 or 1605_._14_._peg_._1839 or 1605_._14_._peg_._1840) or (1605_._14_._peg_._1066 or 1605_._14_._peg_._1835 or 1605_._14_._peg_._1836) or (1605_._14_._peg_._1067 or 1605_._14_._peg_._1841) or (1605_._14_._peg_._1051 or 1605_._14_._peg_._1064 or 1605_._14_._peg_._1293 or 1605_._14_._peg_._1365 or 1605_._14_._peg_._1831 or 1605_._14_._peg_._1833 or 1605_._14_._peg_._1834 or 1605_._14_._peg_._1886 or 1605_._14_._peg_._1892 or 1605_._14_._peg_._921 or 1605_._14_._peg_._922)

50. ATP phosphohydrolase (ferric-ion-transporting), EC 3.6.3.30, 7.2.2.e
   H2O [cytosol] + ATP [cytosol] + fe3 [extracellular] => ADP [cytosol] + Phosphate [cytosol] + H+ [cytosol] + fe3 [cytosol]

51. Proton sodium antiport
   H+ [cytosol] + Na+ [extracellular] <=> H+ [extracellular] + Na+ [cytosol]
   Genes: 1605_._14_._peg_._1052

52. manganese transport in via proton symport, EC 2.A.55.-.-
   Mn2+ [extracellular] + H+ [extracellular] => Mn2+ [cytosol] + H+ [cytosol]
   Genes: 1605_._14_._peg_._995

53. arsenobetaine transport in via ABC system
   H2O [cytosol] + ATP [cytosol] + ARSENOBETAINE [extracellular] => ADP [cytosol] + Phosphate [cytosol] + H+ [cytosol] + ARSENOBETAINE [cytosol]
   Genes: (1605_._14_._peg_._103 or 1605_._14_._peg_._1794) and (1605_._14_._peg_._104 or 1605_._14_._peg_._1794) and 1605_._14_._peg_._1795

54. L-methionine S-oxide transport via ABC system
   H2O [cytosol] + ATP [cytosol] + L-Methionine S-oxide [extracellular] => ADP [cytosol] + Phosphate [cytosol] + H+ [cytosol] + L-Methionine S-oxide [cytosol]
   Genes: 1605_._14_._peg_._46 and 1605_._14_._peg_._47

55. Mercury (Hg+2) ABC transporter
   H2O [cytosol] + ATP [cytosol] + Hg2+ [cytosol] => ADP [cytosol] + Phosphate [cytosol] + H+ [cytosol] + Hg2+ [extracellular]
   Genes: 1605_._14_._peg_._1612 or 1605_._14_._peg_._1792 or 1605_._14_._peg_._273 or 1605_._14_._peg_._440

56. oligopeptide-transporting ATPase, EC 3.6.3.23, 3.A.1.5.-
   H2O [cytosol] + ATP [cytosol] + Ala-Leu [extracellular] => ADP [cytosol] + Phosphate [cytosol] + H+ [cytosol] + Ala-Leu [cytosol]
   Genes: (1605_._14_._peg_._1068 or 1605_._14_._peg_._1839 or 1605_._14_._peg_._1840) or (1605_._14_._peg_._1066 or 1605_._14_._peg_._1835 or 1605_._14_._peg_._1836) or (1605_._14_._peg_._1067 or 1605_._14_._peg_._1841) or (1605_._14_._peg_._1051 or 1605_._14_._peg_._1064 or 1605_._14_._peg_._1293 or 1605_._14_._peg_._1365 or 1605_._14_._peg_._1831 or 1605_._14_._peg_._1833 or 1605_._14_._peg_._1834 or 1605_._14_._peg_._1886 or 1605_._14_._peg_._1892 or 1605_._14_._peg_._921 or 1605_._14_._peg_._922)

57. oligopeptide-transporting ATPase, EC 3.6.3.23
   H2O [cytosol] + ATP [cytosol] + gly-asp-L [extracellular] => ADP [cytosol] + Phosphate [cytosol] + H+ [cytosol] + gly-asp-L [cytosol]
   Genes: (1605_._14_._peg_._1068 or 1605_._14_._peg_._1839 or 1605_._14_._peg_._1840) or (1605_._14_._peg_._1066 or 1605_._14_._peg_._1835 or 1605_._14_._peg_._1836) or (1605_._14_._peg_._1067 or 1605_._14_._peg_._1841) or (1605_._14_._peg_._1051 or 1605_._14_._peg_._1064 or 1605_._14_._peg_._1293 or 1605_._14_._peg_._1365 or 1605_._14_._peg_._1831 or 1605_._14_._peg_._1833 or 1605_._14_._peg_._1834 or 1605_._14_._peg_._1886 or 1605_._14_._peg_._1892 or 1605_._14_._peg_._921 or 1605_._14_._peg_._922)

58. cytochrome oxidase bd (menaquinol-8: 2 protons)
   0.5 O2 [cytosol] + 2 H+ [cytosol] + Menaquinol 8 [cytosol] => H2O [cytosol] + 2 H+ [extracellular] + Menaquinone 8 [cytosol]
   Genes: 1605_._14_._peg_._93 or 1605_._14_._peg_._92

59. monosaccharide-transporting ATPase, EC 3.6.3.17
   H2O [cytosol] + ATP [cytosol] + D-Ribose [extracellular] => ADP [cytosol] + Phosphate [cytosol] + H+ [cytosol] + D-Ribose [cytosol]
   Genes: 1605_._14_._peg_._1771

60. Hypoxanthine ion-coupled transport
   H+ [extracellular] + HYXN [extracellular] <=> H+ [cytosol] + HYXN [cytosol]
   Genes: 1605_._14_._peg_._1070 or 1605_._14_._peg_._1940 or 1605_._14_._peg_._521

61. Crotono-betaine ABC transport
   H2O [cytosol] + ATP [cytosol] + crotonobetaine [extracellular] => ADP [cytosol] + Phosphate [cytosol] + H+ [cytosol] + crotonobetaine [cytosol]
   Genes: (1605_._14_._peg_._103 or 1605_._14_._peg_._1794) and (1605_._14_._peg_._104 or 1605_._14_._peg_._1794) and 1605_._14_._peg_._1795

62. Dipeptide transport via ABC system (gly-pro-L), EC 3.A.1.5.-
   H2O [cytosol] + ATP [cytosol] + gly-pro-L [extracellular] => ADP [cytosol] + Phosphate [cytosol] + H+ [cytosol] + gly-pro-L [cytosol]
   Genes: (1605_._14_._peg_._1068 or 1605_._14_._peg_._1839 or 1605_._14_._peg_._1840) or (1605_._14_._peg_._1066 or 1605_._14_._peg_._1835 or 1605_._14_._peg_._1836) or (1605_._14_._peg_._1067 or 1605_._14_._peg_._1841) or (1605_._14_._peg_._1051 or 1605_._14_._peg_._1064 or 1605_._14_._peg_._1293 or 1605_._14_._peg_._1365 or 1605_._14_._peg_._1831 or 1605_._14_._peg_._1833 or 1605_._14_._peg_._1834 or 1605_._14_._peg_._1886 or 1605_._14_._peg_._1892 or 1605_._14_._peg_._921 or 1605_._14_._peg_._922)

63. Gly-Leu ABC transporters, EC 3.A.1.5.-
   H2O [cytosol] + ATP [cytosol] + Gly-Leu [extracellular] => ADP [cytosol] + Phosphate [cytosol] + H+ [cytosol] + Gly-Leu [cytosol]
   Genes: (1605_._14_._peg_._1068 or 1605_._14_._peg_._1839 or 1605_._14_._peg_._1840) or (1605_._14_._peg_._1066 or 1605_._14_._peg_._1835 or 1605_._14_._peg_._1836) or (1605_._14_._peg_._1067 or 1605_._14_._peg_._1841) or (1605_._14_._peg_._1051 or 1605_._14_._peg_._1064 or 1605_._14_._peg_._1293 or 1605_._14_._peg_._1365 or 1605_._14_._peg_._1831 or 1605_._14_._peg_._1833 or 1605_._14_._peg_._1834 or 1605_._14_._peg_._1886 or 1605_._14_._peg_._1892 or 1605_._14_._peg_._921 or 1605_._14_._peg_._922)

64. O2 transport via diffusion
   O2 [extracellular] <=> O2 [cytosol]

65. Dipeptide transport via ABC system (gly-glu)
   H2O [cytosol] + ATP [cytosol] + gly-glu-L [extracellular] => ADP [cytosol] + Phosphate [cytosol] + H+ [cytosol] + gly-glu-L [cytosol]
   Genes: (1605_._14_._peg_._1068 or 1605_._14_._peg_._1839 or 1605_._14_._peg_._1840) or (1605_._14_._peg_._1066 or 1605_._14_._peg_._1835 or 1605_._14_._peg_._1836) or (1605_._14_._peg_._1067 or 1605_._14_._peg_._1841) or (1605_._14_._peg_._1051 or 1605_._14_._peg_._1064 or 1605_._14_._peg_._1293 or 1605_._14_._peg_._1365 or 1605_._14_._peg_._1831 or 1605_._14_._peg_._1833 or 1605_._14_._peg_._1834 or 1605_._14_._peg_._1886 or 1605_._14_._peg_._1892 or 1605_._14_._peg_._921 or 1605_._14_._peg_._922)

66. oligopeptide-transporting ATPase, EC 3.6.3.23, 3.A.1.5.-
   H2O [cytosol] + ATP [cytosol] + Ala-Gln [extracellular] => ADP [cytosol] + Phosphate [cytosol] + H+ [cytosol] + Ala-Gln [cytosol]
   Genes: (1605_._14_._peg_._1068 or 1605_._14_._peg_._1839 or 1605_._14_._peg_._1840) or (1605_._14_._peg_._1066 or 1605_._14_._peg_._1835 or 1605_._14_._peg_._1836) or (1605_._14_._peg_._1067 or 1605_._14_._peg_._1841) or (1605_._14_._peg_._1051 or 1605_._14_._peg_._1064 or 1605_._14_._peg_._1293 or 1605_._14_._peg_._1365 or 1605_._14_._peg_._1831 or 1605_._14_._peg_._1833 or 1605_._14_._peg_._1834 or 1605_._14_._peg_._1886 or 1605_._14_._peg_._1892 or 1605_._14_._peg_._921 or 1605_._14_._peg_._922)

67. Uracil permease, EC 2.A.40.-.-
   H+ [extracellular] + Uracil [extracellular] <=> H+ [cytosol] + Uracil [cytosol]
   Genes: 1605_._14_._peg_._1149

68. Dipeptide transport via ABC system (met-ala), EC 3.A.1.5.-
   H2O [cytosol] + ATP [cytosol] + met-L-ala-L [extracellular] => ADP [cytosol] + Phosphate [cytosol] + H+ [cytosol] + met-L-ala-L [cytosol]
   Genes: (1605_._14_._peg_._1068 or 1605_._14_._peg_._1839 or 1605_._14_._peg_._1840) or (1605_._14_._peg_._1066 or 1605_._14_._peg_._1835 or 1605_._14_._peg_._1836) or (1605_._14_._peg_._1067 or 1605_._14_._peg_._1841) or (1605_._14_._peg_._1051 or 1605_._14_._peg_._1064 or 1605_._14_._peg_._1293 or 1605_._14_._peg_._1365 or 1605_._14_._peg_._1831 or 1605_._14_._peg_._1833 or 1605_._14_._peg_._1834 or 1605_._14_._peg_._1886 or 1605_._14_._peg_._1892 or 1605_._14_._peg_._921 or 1605_._14_._peg_._922)

69. Dipeptide transport via ABC system (gly-asn), EC 3.A.1.5.-
   H2O [cytosol] + ATP [cytosol] + gly-asn-L [extracellular] => ADP [cytosol] + Phosphate [cytosol] + H+ [cytosol] + gly-asn-L [cytosol]
   Genes: (1605_._14_._peg_._1068 or 1605_._14_._peg_._1839 or 1605_._14_._peg_._1840) or (1605_._14_._peg_._1066 or 1605_._14_._peg_._1835 or 1605_._14_._peg_._1836) or (1605_._14_._peg_._1067 or 1605_._14_._peg_._1841) or (1605_._14_._peg_._1051 or 1605_._14_._peg_._1064 or 1605_._14_._peg_._1293 or 1605_._14_._peg_._1365 or 1605_._14_._peg_._1831 or 1605_._14_._peg_._1833 or 1605_._14_._peg_._1834 or 1605_._14_._peg_._1886 or 1605_._14_._peg_._1892 or 1605_._14_._peg_._921 or 1605_._14_._peg_._922)

70. Potassium uptake, EC 1.A.1.-.-
   K+ [extracellular] <=> K+ [cytosol]
   Genes: 1605_._14_._peg_._599

71. oligopeptide-transporting ATPase, EC 3.6.3.23, 3.A.1.5.-
   H2O [cytosol] + ATP [cytosol] + Ala-His [extracellular] => ADP [cytosol] + Phosphate [cytosol] + H+ [cytosol] + Ala-His [cytosol]
   Genes: (1605_._14_._peg_._1068 or 1605_._14_._peg_._1839 or 1605_._14_._peg_._1840) or (1605_._14_._peg_._1066 or 1605_._14_._peg_._1835 or 1605_._14_._peg_._1836) or (1605_._14_._peg_._1067 or 1605_._14_._peg_._1841) or (1605_._14_._peg_._1051 or 1605_._14_._peg_._1064 or 1605_._14_._peg_._1293 or 1605_._14_._peg_._1365 or 1605_._14_._peg_._1831 or 1605_._14_._peg_._1833 or 1605_._14_._peg_._1834 or 1605_._14_._peg_._1886 or 1605_._14_._peg_._1892 or 1605_._14_._peg_._921 or 1605_._14_._peg_._922)

72. CO2 transporter via diffusion
   CO2 [extracellular] <=> CO2 [cytosol]

73. spermidine transport via ABC system, EC 3.6.3.31
   H2O [cytosol] + ATP [cytosol] + Spermidine [extracellular] => ADP [cytosol] + Phosphate [cytosol] + H+ [cytosol] + Spermidine [cytosol]

74. Heme transport via ABC system
   H2O [cytosol] + ATP [cytosol] + Heme [extracellular] => ADP [cytosol] + Phosphate [cytosol] + Heme [cytosol] + H+ [cytosol]

75. chlorideion transport out via diffusion
   Cl- [extracellular] => Cl- [cytosol]

76. L-tryptophan transport in via proton symport, EC 2.A.3.1.-
   L-Tryptophan [extracellular] + H+ [extracellular] => L-Tryptophan [cytosol] + H+ [cytosol]

77. folate transport via proton simport
   H+ [extracellular] + Folate [extracellular] => H+ [cytosol] + Folate [cytosol]

78. Menaquinone transport
   Menaquinone 7 [extracellular] => Menaquinone 7 [cytosol]

79. L-valine transport in via proton symport
   H+ [extracellular] + L-Valine [extracellular] => H+ [cytosol] + L-Valine [cytosol]

80. CoA transporter
   CoA [extracellular] => CoA [cytosol]

81. sulfate transport in via proton symport, EC 2.A.53.-.-
   Sulfate [extracellular] + H+ [extracellular] => Sulfate [cytosol] + H+ [cytosol]

82. Branched chain amino acid:H+ symporter (Isoleucine)
   H+ [extracellular] + L-Isoleucine [extracellular] => H+ [cytosol] + L-Isoleucine [cytosol]

83. Thiamine transporter
   H+ [extracellular] + Thiamin [extracellular] => H+ [cytosol] + Thiamin [cytosol]

84. ATP-dependent permease AUS1
   Lanosterol [extracellular] => Lanosterol [cytosol]

85. ARGt2
   L-Arginine [extracellular] + H+ [extracellular] => L-Arginine [cytosol] + H+ [cytosol]

86. cobalt transport in/out via permease (no H+)
   Co2+ [extracellular] => Co2+ [cytosol]

87. Octadecanoate transport via proton symport
   H+ [extracellular] + ocdca [extracellular] => H+ [cytosol] + ocdca [cytosol]

88. calcium transport in/out via proton antiporter, EC 2.A.19.-.-
   Ca2+ [extracellular] + H+ [cytosol] => Ca2+ [cytosol] + H+ [extracellular]

89. Copper transport via ABC system
   H2O [cytosol] + ATP [cytosol] + Cu2+ [extracellular] => ADP [cytosol] + Phosphate [cytosol] + Cu2+ [cytosol] + H+ [cytosol]
   Genes: 1605_._14_._peg_._1478 or 1605_._14_._peg_._1612 or 1605_._14_._peg_._1792 or 1605_._14_._peg_._273 or 1605_._14_._peg_._440

90. Copper-transporting ATPase, EC 3.6.3.-, 3.6.3.4, 3.A.3.-.-
   H2O [cytosol] + ATP [cytosol] + Cu2+ [cytosol] => ADP [cytosol] + Phosphate [cytosol] + Cu2+ [extracellular] + H+ [cytosol]
   Genes: 1605_._14_._peg_._1478 or 1605_._14_._peg_._1612 or 1605_._14_._peg_._1792 or 1605_._14_._peg_._273 or 1605_._14_._peg_._440